Model Exported from COBRA Toolbox (emilpaulitz/PCM): Phylloquinone biosynthesis
Organism: Arabidopsis thaliana
11 reactions and 4 genes.

1. (1R,6R)-6-hydroxy-2-succinylcyclohexa-2,4-diene-1-carboxylate hydrolyase (2-succinylbenzoate-forming) (R04031), EC 4.2.1.113
   (1R,6R)-6-Hydroxy-2-succinylcyclohexa-2,4-diene-1-carboxylate => H2O, water + 2-Succinylbenzoate  (chloroplast)
   Genes: At1g68890/At1g68900
   Rhea 10196, 10197; KEGG R04031; MetaNetX MNXR148517
   Note: Imported from aragem model, gpr from Uniprot

2. R12254
   O2, oxygen + 2 1,4-Dihydroxy-2-naphthoate <=> 2 H2O, water + 2 2-Carboxy-1,4-naphthoquinone  (chloroplast)
   Genes: unknown gene
   KEGG R12254; MetaNetX MNXR163736
   Note: Modified to account for stoichiometry; Mechanism unknown

3. 1,4-dihydroxy-2-naphthoyl-CoA hydrolase (R07262), EC 3.1.2.28
   H2O, water + 1,4-Dihydroxy-2-naphthoyl-CoA <=> Coenzyme A + 4 H+, proton + 1,4-Dihydroxy-2-naphthoate  (chloroplast)
   Genes: unknown gene
   Rhea 26309, 26310; KEGG R07262; MetaNetX MNXR159798

4. 2-succinyl-5-enolpyruvyl-6-hydroxy-3-cyclohexene-1-carboxylate synthase (R08165), EC 2.2.1.9
   alpha-Ketoglutarate, 2-Oxoglutarate + 2 H+, proton + Isochorismate => CO2, carbon dioxide + 2-Succinyl-5-enolpyruvyl-6-hydroxy-3-cyclohexene-1-carboxylate  (chloroplast)
   Genes: At1g68890/At1g68900
   Rhea 25593, 25594; KEGG R08165; MetaNetX MNXR146404
   Note: Imported from aragem model, gpr from Uniprot

5. 2-succinyl-6-hydroxy-2,4-cyclohexadiene-1-carboxylate synthase (R08166), EC 4.2.99.20
   2-Succinyl-5-enolpyruvyl-6-hydroxy-3-cyclohexene-1-carboxylate => Pyruvate + H+, proton + (1R,6R)-6-Hydroxy-2-succinylcyclohexa-2,4-diene-1-carboxylate  (chloroplast)
   Genes: At1g68890/At1g68900
   Rhea 25597, 25598; KEGG R08166; MetaNetX MNXR150168
   Note: Imported from aragem model, gpr from Uniprot

6. O-succinylbenzoate:CoA ligase (AMP-forming) (R04030), EC 6.2.1.26
   Adenosine 5-triphosphate + Coenzyme A + 3 H+, proton + 2-Succinylbenzoate => Diphosphate, Pyrophosphate + Adenosine 5-monophosphate + 2-Succinylbenzoyl-CoA  (chloroplast)
   Genes: AAE14
   Rhea 17009, 17010; KEGG R04030; MetaNetX MNXR146487
   Note: Imported from aragem model, gpr from Uniprot

7. 4-(2-carboxyphenyl)-4-oxobutanoyl-CoA dehydratase (cyclizing) (R07263), EC 4.1.3.36
   2-Succinylbenzoyl-CoA => H2O, water + 1,4-Dihydroxy-2-naphthoyl-CoA  (chloroplast)
   Genes: GRMZM2G060156_T01.CDS or GRMZM2G060156_T02.CDS
   Rhea 26562, 26563; KEGG R07263; MetaNetX MNXR110946
   Note: Evidence and GPR from Uniprot or BRENDA

8. dithiothreitol reductase; mechanism unknown; required forphylloquinone biosynthesis (red_dThThr_h)
   Nicotinamide adenine dinucleotide phosphate - reduced + H+, proton + Oxidized dithiothreitol => Nicotinamide adenine dinucleotide phosphate + Dithiothreitol  (chloroplast)

9. phylloquinone:oxidized-dithiothreitol oxidoreductase (R03511), EC 1.17.4.4
   Vitamin K1 epoxide + Dithiothreitol => H2O, water + Phylloquinone + Oxidized dithiothreitol  (chloroplast)
   Genes: unknown gene
   KEGG R03511; MetaNetX MNXR108218

10. peptidyl-glutamate 4-carboxylase (2-methyl-3-phytyl-1,4-naphthoquinone-epoxidizing) (R05144), EC 4.1.1.90
   O2, oxygen + CO2, carbon dioxide + Phylloquinol + Gla protein precursor => H2O, water + Vitamin K1 epoxide + Gla protein  (chloroplast)
   Genes: unknown gene
   KEGG R05144; MetaNetX MNXR109351

11. recycling of Gla protein precursor; mechanism unknown; required for phylloquinone biosynthesis (glaProt_h)
   Gla protein => CO2, carbon dioxide + Gla protein precursor  (chloroplast)

Genes: At1g68890/At1g68900, AAE14, GRMZM2G060156_T01.CDS, GRMZM2G060156_T02.CDS